# Terpenoid backbone biosynthesis - Bacillus sp. FJAT-18017
KEGG pathway bacf00900
Organism: Bacillus sp. FJAT-18017 (Prokaryotes > Bacteria > Bacilli > Bacillus)
Genes are placed on KEGG's reference pathway by orthology. The organism may not use every step.
Only part of this genome's gene assignments is listed here.
Class: Metabolism > Metabolism of terpenoids and polyketides

[C10-C20 isoprenoid biosynthesis, bacteria (module M00364, partly present)]
(1) Dimethylallyl diphosphate + Isopentenyl diphosphate => Geranyl diphosphate. Dimethylallyl diphosphate + Isopentenyl diphosphate <=> Diphosphate + Geranyl diphosphate (R01658, EC 2.5.1.1). Catalysed by geranylgeranyl diphosphate synthase, type II: AM500_09560.
(2) Geranyl diphosphate + Isopentenyl diphosphate => trans,trans-Farnesyl diphosphate. Geranyl diphosphate + Isopentenyl diphosphate <=> Diphosphate + trans,trans-Farnesyl diphosphate (R02003, EC 2.5.1.10). Catalysed by geranylgeranyl diphosphate synthase, type II: AM500_09560.
(3) trans,trans-Farnesyl diphosphate + Isopentenyl diphosphate => Geranylgeranyl diphosphate. trans,trans-Farnesyl diphosphate + Isopentenyl diphosphate <=> Diphosphate + Geranylgeranyl diphosphate (R02061, EC 2.5.1.29). Catalysed by geranylgeranyl diphosphate synthase, type II: AM500_09560.

[Further reactions]
- (S)-3-Hydroxy-3-methylglutaryl-CoA <=> (R)-Mevalonate. (R)-Mevalonate + CoA + 2 NAD+ <=> (S)-3-Hydroxy-3-methylglutaryl-CoA + 2 NADH + 2 H+ (R02081, EC 1.1.1.88). Catalysed by hydroxymethylglutaryl-CoA reductase: AM500_03595.
- 4-(Cytidine 5'-diphospho)-2-C-methyl-D-erythritol => 2-Phospho-4-(cytidine 5'-diphospho)-2-C-methyl-D-erythritol. 4-(Cytidine 5'-diphospho)-2-C-methyl-D-erythritol + ATP <=> 2-Phospho-4-(cytidine 5'-diphospho)-2-C-methyl-D-erythritol + ADP (R05634, EC 2.7.1.148). Catalysed by 4-diphosphocytidyl-2-C-methyl-D-erythritol kinase: ipk (AM500_00630).

[Modules complete in this genome]
- C5 isoprenoid biosynthesis, non-mevalonate pathway (M00096)
